The Consensus Genome-Scale Metabolic Model of Yeast (hongzhonglu/digital_cell_course): Transport [c, ce]
Organism: Saccharomyces cerevisiae S288C
31 reactions and 8 genes.

1. (1->3)-beta-D-glucan transport (r_1543)
   (1->3)-beta-D-glucan [cell envelope] ⇌ (1->3)-beta-D-glucan [cytoplasm]

2. choline transport (r_1684)
   choline [cell envelope] ⇌ choline [cytoplasm]
   Genes: HNM1 or PNS1

3. ATP transport, cytoplasm-cell envelope (r_3601)
   ATP [cytoplasm] ⇌ ATP [cell envelope]

4. ADP transport, cytoplasm-cell envelope (r_3602)
   ADP [cytoplasm] ⇌ ADP [cell envelope]

5. H+ transport, cytoplasm-cell envelope (r_3603)
   H+ [cytoplasm] ⇌ H+ [cell envelope]

6. H2O transport, cytoplasm-cell envelope (r_3604)
   H2O [cytoplasm] ⇌ H2O [cell envelope]
   Genes: AQY2 or YLL053C or AQY1

7. phosphate transport, cytoplasm-cell envelope (r_3605)
   phosphate [cytoplasm] ⇌ phosphate [cell envelope]
   Genes: PHO87 or PHO90 or PHO84

8. palmitate transport, cell envelope-cytoplasm (r_3608)
   palmitate [cell envelope] ⇌ palmitate [cytoplasm]

9. palmitoleate transport, cell envelope-cytoplasm (r_3609)
   palmitoleate [cell envelope] ⇌ palmitoleate [cytoplasm]

10. stearate transport, cell envelope-cytoplasm (r_3610)
   stearate [cell envelope] ⇌ stearate [cytoplasm]

11. oleate transport, cell envelope-cytoplasm (r_3611)
   oleate [cell envelope] ⇌ oleate [cytoplasm]

12. icosanoyl-CoA transport, cell envelope-cytoplasm (r_3612)
   icosanoyl-CoA [cell envelope] ⇌ icosanoyl-CoA [cytoplasm]

13. docosanoyl-CoA transport, cell envelope-cytoplasm (r_3613)
   docosanoyl-CoA [cell envelope] ⇌ docosanoyl-CoA [cytoplasm]

14. tetracosanoyl-CoA transport, cell envelope-cytoplasm (r_3614)
   tetracosanoyl-CoA [cell envelope] ⇌ tetracosanoyl-CoA [cytoplasm]

15. hexacosanoyl-CoA transport, cell envelope-cytoplasm (r_3615)
   hexacosanoyl-CoA [cell envelope] ⇌ hexacosanoyl-CoA [cytoplasm]

16. 1-phosphatidyl-1D-myo-inositol 4,5-bisphosphate (1-16:0, 2-16:1) transport, cell envelope-cytoplasm (r_3616)
   1-phosphatidyl-1D-myo-inositol 4,5-bisphosphate (1-16:0, 2-16:1) [cell envelope] ⇌ 1-phosphatidyl-1D-myo-inositol 4,5-bisphosphate (1-16:0, 2-16:1) [cytoplasm]

17. 1-phosphatidyl-1D-myo-inositol 4,5-bisphosphate (1-16:1, 2-16:1) transport, cell envelope-cytoplasm (r_3617)
   1-phosphatidyl-1D-myo-inositol 4,5-bisphosphate (1-16:1, 2-16:1) [cell envelope] ⇌ 1-phosphatidyl-1D-myo-inositol 4,5-bisphosphate (1-16:1, 2-16:1) [cytoplasm]

18. 1-phosphatidyl-1D-myo-inositol 4,5-bisphosphate (1-18:0, 2-16:1) transport, cell envelope-cytoplasm (r_3618)
   1-phosphatidyl-1D-myo-inositol 4,5-bisphosphate (1-18:0, 2-16:1) [cell envelope] ⇌ 1-phosphatidyl-1D-myo-inositol 4,5-bisphosphate (1-18:0, 2-16:1) [cytoplasm]

19. 1-phosphatidyl-1D-myo-inositol 4,5-bisphosphate (1-18:1, 2-16:1) transport, cell envelope-cytoplasm (r_3619)
   1-phosphatidyl-1D-myo-inositol 4,5-bisphosphate (1-18:1, 2-16:1) [cell envelope] ⇌ 1-phosphatidyl-1D-myo-inositol 4,5-bisphosphate (1-18:1, 2-16:1) [cytoplasm]

20. 1-phosphatidyl-1D-myo-inositol 4,5-bisphosphate (1-16:0, 2-18:1) transport, cell envelope-cytoplasm (r_3620)
   1-phosphatidyl-1D-myo-inositol 4,5-bisphosphate (1-16:0, 2-18:1) [cell envelope] ⇌ 1-phosphatidyl-1D-myo-inositol 4,5-bisphosphate (1-16:0, 2-18:1) [cytoplasm]

21. 1-phosphatidyl-1D-myo-inositol 4,5-bisphosphate (1-16:1, 2-18:1) transport, cell envelope-cytoplasm (r_3621)
   1-phosphatidyl-1D-myo-inositol 4,5-bisphosphate (1-16:1, 2-18:1) [cell envelope] ⇌ 1-phosphatidyl-1D-myo-inositol 4,5-bisphosphate (1-16:1, 2-18:1) [cytoplasm]

22. 1-phosphatidyl-1D-myo-inositol 4,5-bisphosphate (1-18:0, 2-18:1) transport, cell envelope-cytoplasm (r_3622)
   1-phosphatidyl-1D-myo-inositol 4,5-bisphosphate (1-18:0, 2-18:1) [cell envelope] ⇌ 1-phosphatidyl-1D-myo-inositol 4,5-bisphosphate (1-18:0, 2-18:1) [cytoplasm]

23. 1-phosphatidyl-1D-myo-inositol 4,5-bisphosphate (1-18:1, 2-18:1) transport, cell envelope-cytoplasm (r_3623)
   1-phosphatidyl-1D-myo-inositol 4,5-bisphosphate (1-18:1, 2-18:1) [cell envelope] ⇌ 1-phosphatidyl-1D-myo-inositol 4,5-bisphosphate (1-18:1, 2-18:1) [cytoplasm]

24. 1-phosphatidyl-1D-myo-inositol 4-phosphate (1-16:0, 2-16:1) transport, cell envelope-cytoplasm (r_3624)
   1-phosphatidyl-1D-myo-inositol 4-phosphate (1-16:0, 2-16:1) [cell envelope] ⇌ 1-phosphatidyl-1D-myo-inositol 4-phosphate (1-16:0, 2-16:1) [cytoplasm]

25. 1-phosphatidyl-1D-myo-inositol 4-phosphate (1-16:1, 2-16:1) transport, cell envelope-cytoplasm (r_3625)
   1-phosphatidyl-1D-myo-inositol 4-phosphate (1-16:1, 2-16:1) [cell envelope] ⇌ 1-phosphatidyl-1D-myo-inositol 4-phosphate (1-16:1, 2-16:1) [cytoplasm]

26. 1-phosphatidyl-1D-myo-inositol 4-phosphate (1-18:0, 2-16:1) transport, cell envelope-cytoplasm (r_3626)
   1-phosphatidyl-1D-myo-inositol 4-phosphate (1-18:0, 2-16:1) [cell envelope] ⇌ 1-phosphatidyl-1D-myo-inositol 4-phosphate (1-18:0, 2-16:1) [cytoplasm]

27. 1-phosphatidyl-1D-myo-inositol 4-phosphate (1-18:1, 2-16:1) transport, cell envelope-cytoplasm (r_3627)
   1-phosphatidyl-1D-myo-inositol 4-phosphate (1-18:1, 2-16:1) [cell envelope] ⇌ 1-phosphatidyl-1D-myo-inositol 4-phosphate (1-18:1, 2-16:1) [cytoplasm]

28. 1-phosphatidyl-1D-myo-inositol 4-phosphate (1-16:0, 2-18:1) transport, cell envelope-cytoplasm (r_3628)
   1-phosphatidyl-1D-myo-inositol 4-phosphate (1-16:0, 2-18:1) [cell envelope] ⇌ 1-phosphatidyl-1D-myo-inositol 4-phosphate (1-16:0, 2-18:1) [cytoplasm]

29. 1-phosphatidyl-1D-myo-inositol 4-phosphate (1-16:1, 2-18:1) transport, cell envelope-cytoplasm (r_3629)
   1-phosphatidyl-1D-myo-inositol 4-phosphate (1-16:1, 2-18:1) [cell envelope] ⇌ 1-phosphatidyl-1D-myo-inositol 4-phosphate (1-16:1, 2-18:1) [cytoplasm]

30. 1-phosphatidyl-1D-myo-inositol 4-phosphate (1-18:0, 2-18:1) transport, cell envelope-cytoplasm (r_3630)
   1-phosphatidyl-1D-myo-inositol 4-phosphate (1-18:0, 2-18:1) [cell envelope] ⇌ 1-phosphatidyl-1D-myo-inositol 4-phosphate (1-18:0, 2-18:1) [cytoplasm]

31. 1-phosphatidyl-1D-myo-inositol 4-phosphate (1-18:1, 2-18:1) transport, cell envelope-cytoplasm (r_3631)
   1-phosphatidyl-1D-myo-inositol 4-phosphate (1-18:1, 2-18:1) [cell envelope] ⇌ 1-phosphatidyl-1D-myo-inositol 4-phosphate (1-18:1, 2-18:1) [cytoplasm]